Reactions with no subsystem in Zea mays (part 21 of 94)
Subsystem of v1 (niazchebuet/mazie_CH), a genome-scale metabolic model of Zea mays. It holds 2256 reactions and 3193 genes.

reaction | equation | compartment | EC | gene rule | PMID
MR00180[d] | Oxygen + 4 Benzenediols ⇌ 2 H2O + 4 Benzosemiquinones |  Mesophyll cytosol | - | LOC100502492 or LOC103631856 or LOC100502492 or LOC103627746 or LOC100502492 or LOC103654275 or LOC100502492 or LOC103652871 or LOC100502492 or LOC100282094 or LOC100502492 or LOC100281551 or LOC100502492 or LOC732847 or LOC100502492 or LOC606456 or LOC100502492 or LOC100279407 or LOC100502492 or LOC100193025 or LOC100502492 or LOC100280258 or LOC100502492 or LOC732786 or LOC100502492 or LOC732839 or LOC100502492 or LOC732787 or LOC100502492 or LOC732787 or LOC103631856 or LOC103627746 or LOC103631856 or LOC103654275 or LOC103631856 or LOC103652871 or LOC103631856 or LOC100282094 or LOC103631856 or LOC100281551 or LOC103631856 or LOC732847 or LOC103631856 or LOC606456 or LOC103631856 or LOC100279407 or LOC103631856 or LOC100193025 or LOC103631856 or LOC100280258 or LOC103631856 or LOC732786 or LOC103631856 or LOC732839 or LOC103631856 or LOC732787 or LOC103631856 or LOC732787 or LOC103627746 or LOC103654275 or LOC103627746 or LOC103652871 or LOC103627746 or LOC100282094 or LOC103627746 or LOC100281551 or LOC103627746 or LOC732847 or LOC103627746 or LOC606456 or LOC103627746 or LOC100279407 or LOC103627746 or LOC100193025 or LOC103627746 or LOC100280258 or LOC103627746 or LOC732786 or LOC103627746 or LOC732839 or LOC103627746 or LOC732787 or LOC103627746 or LOC732787 or LOC103654275 or LOC103652871 or LOC103654275 or LOC100282094 or LOC103654275 or LOC100281551 or LOC103654275 or LOC732847 or LOC103654275 or LOC606456 or LOC103654275 or LOC100279407 or LOC103654275 or LOC100193025 or LOC103654275 or LOC100280258 or LOC103654275 or LOC732786 or LOC103654275 or LOC732839 or LOC103654275 or LOC732787 or LOC103654275 or LOC732787 or LOC103652871 or LOC100282094 or LOC103652871 or LOC100281551 or LOC103652871 or LOC732847 or LOC103652871 or LOC606456 or LOC103652871 or LOC100279407 or LOC103652871 or LOC100193025 or LOC103652871 or LOC100280258 or LOC103652871 or LOC732786 or LOC103652871 or LOC732839 or LOC103652871 or LOC732787 or LOC103652871 or LOC732787 or LOC100282094 or LOC100281551 or LOC100282094 or LOC732847 or LOC100282094 or LOC606456 or LOC100282094 or LOC100279407 or LOC100282094 or LOC100193025 or LOC100282094 or LOC100280258 or LOC100282094 or LOC732786 or LOC100282094 or LOC732839 or LOC100282094 or LOC732787 or LOC100282094 or LOC732787 or LOC100281551 or LOC732847 or LOC100281551 or LOC606456 or LOC100281551 or LOC100279407 or LOC100281551 or LOC100193025 or LOC100281551 or LOC100280258 or LOC100281551 or LOC732786 or LOC100281551 or LOC732839 or LOC100281551 or LOC732787 or LOC100281551 or LOC732787 or LOC732847 or LOC606456 or LOC732847 or LOC100279407 or LOC732847 or LOC100193025 or LOC732847 or LOC100280258 or LOC732847 or LOC732786 or LOC732847 or LOC732839 or LOC732847 or LOC732787 or LOC732847 or LOC732787 or LOC606456 or LOC100279407 or LOC606456 or LOC100193025 or LOC606456 or LOC100280258 or LOC606456 or LOC732786 or LOC606456 or LOC732839 or LOC606456 or LOC732787 or LOC606456 or LOC732787 or LOC100279407 or LOC100193025 or LOC100279407 or LOC100280258 or LOC100279407 or LOC732786 or LOC100279407 or LOC732839 or LOC100279407 or LOC732787 or LOC100279407 or LOC732787 or LOC100193025 or LOC100280258 or LOC100193025 or LOC732786 or LOC100193025 or LOC732839 or LOC100193025 or LOC732787 or LOC100193025 or LOC732787 or LOC100280258 or LOC732786 or LOC100280258 or LOC732839 or LOC100280258 or LOC732787 or LOC100280258 or LOC732787 or LOC732786 or LOC732839 or LOC732786 or LOC732787 or LOC732786 or LOC732787 or LOC732839 or LOC732787 or LOC732839 or LOC732787 or LOC732787 or LOC732787 | -
MR00181[c] | CoA + NADP + Long-Chain-Aldehydes ⇌ H+ + NADPH + Fatty-Acyl-CoA |  Bundle sheath cytosol | - | LOC100382424 or LOC100191469 or LOC100382424 or LOC100382372 or LOC100382424 or LOC542216 or LOC100382424 or LOC100282107 or LOC100382424 or LOC100217040 or LOC100382424 or GRMZM2G419782 or LOC100382424 or LOC103653970 or LOC100382424 or LOC103652794 or LOC100382424 or LOC100279258 or LOC100382424 or LOC100285661 or LOC100382424 or LOC100283936 or LOC100382424 or LOC100502333 or LOC100382424 or GRMZM5G820287 or LOC100382424 or GRMZM2G445791 or LOC100382424 or LOC103631596 or LOC100191469 or LOC100382372 or LOC100191469 or LOC542216 or LOC100191469 or LOC100282107 or LOC100191469 or LOC100217040 or LOC100191469 or GRMZM2G419782 or LOC100191469 or LOC103653970 or LOC100191469 or LOC103652794 or LOC100191469 or LOC100279258 or LOC100191469 or LOC100285661 or LOC100191469 or LOC100283936 or LOC100191469 or LOC100502333 or LOC100191469 or GRMZM5G820287 or LOC100191469 or GRMZM2G445791 or LOC100191469 or LOC103631596 or LOC100382372 or LOC542216 or LOC100382372 or LOC100282107 or LOC100382372 or LOC100217040 or LOC100382372 or GRMZM2G419782 or LOC100382372 or LOC103653970 or LOC100382372 or LOC103652794 or LOC100382372 or LOC100279258 or LOC100382372 or LOC100285661 or LOC100382372 or LOC100283936 or LOC100382372 or LOC100502333 or LOC100382372 or GRMZM5G820287 or LOC100382372 or GRMZM2G445791 or LOC100382372 or LOC103631596 or LOC542216 or LOC100282107 or LOC542216 or LOC100217040 or LOC542216 or GRMZM2G419782 or LOC542216 or LOC103653970 or LOC542216 or LOC103652794 or LOC542216 or LOC100279258 or LOC542216 or LOC100285661 or LOC542216 or LOC100283936 or LOC542216 or LOC100502333 or LOC542216 or GRMZM5G820287 or LOC542216 or GRMZM2G445791 or LOC542216 or LOC103631596 or LOC100282107 or LOC100217040 or LOC100282107 or GRMZM2G419782 or LOC100282107 or LOC103653970 or LOC100282107 or LOC103652794 or LOC100282107 or LOC100279258 or LOC100282107 or LOC100285661 or LOC100282107 or LOC100283936 or LOC100282107 or LOC100502333 or LOC100282107 or GRMZM5G820287 or LOC100282107 or GRMZM2G445791 or LOC100282107 or LOC103631596 or LOC100217040 or GRMZM2G419782 or LOC100217040 or LOC103653970 or LOC100217040 or LOC103652794 or LOC100217040 or LOC100279258 or LOC100217040 or LOC100285661 or LOC100217040 or LOC100283936 or LOC100217040 or LOC100502333 or LOC100217040 or GRMZM5G820287 or LOC100217040 or GRMZM2G445791 or LOC100217040 or LOC103631596 or GRMZM2G419782 or LOC103653970 or GRMZM2G419782 or LOC103652794 or GRMZM2G419782 or LOC100279258 or GRMZM2G419782 or LOC100285661 or GRMZM2G419782 or LOC100283936 or GRMZM2G419782 or LOC100502333 or GRMZM2G419782 or GRMZM5G820287 or GRMZM2G419782 or GRMZM2G445791 or GRMZM2G419782 or LOC103631596 or LOC103653970 or LOC103652794 or LOC103653970 or LOC100279258 or LOC103653970 or LOC100285661 or LOC103653970 or LOC100283936 or LOC103653970 or LOC100502333 or LOC103653970 or GRMZM5G820287 or LOC103653970 or GRMZM2G445791 or LOC103653970 or LOC103631596 or LOC103652794 or LOC100279258 or LOC103652794 or LOC100285661 or LOC103652794 or LOC100283936 or LOC103652794 or LOC100502333 or LOC103652794 or GRMZM5G820287 or LOC103652794 or GRMZM2G445791 or LOC103652794 or LOC103631596 or LOC100279258 or LOC100285661 or LOC100279258 or LOC100283936 or LOC100279258 or LOC100502333 or LOC100279258 or GRMZM5G820287 or LOC100279258 or GRMZM2G445791 or LOC100279258 or LOC103631596 or LOC100285661 or LOC100283936 or LOC100285661 or LOC100502333 or LOC100285661 or GRMZM5G820287 or LOC100285661 or GRMZM2G445791 or LOC100285661 or LOC103631596 or LOC100283936 or LOC100502333 or LOC100283936 or GRMZM5G820287 or LOC100283936 or GRMZM2G445791 or LOC100283936 or LOC103631596 or LOC100502333 or GRMZM5G820287 or LOC100502333 or GRMZM2G445791 or LOC100502333 or LOC103631596 or GRMZM5G820287 or GRMZM2G445791 or GRMZM5G820287 or LOC103631596 or GRMZM2G445791 or LOC103631596 | -
MR00715[c] | ATP + CoA + Long-Chain-Fatty-Acids ⇌ Diphosphate + AMP + Fatty-Acyl-CoA |  Bundle sheath cytosol | - | LOC100281538 or LOC100281538 or LOC100281538 or LOC103640823 or LOC100281538 or LOC100279270 or LOC100281538 or LOC103632349 or LOC100281538 or LOC100304373 or LOC100281538 or LOC100304373 or LOC100281538 or LOC103654554 or LOC100281538 or LOC100383523 or LOC100281538 or LOC103632349 or LOC100281538 or LOC103640823 or LOC100281538 or LOC100279270 or LOC100281538 or LOC103632349 or LOC100281538 or LOC100304373 or LOC100281538 or LOC100304373 or LOC100281538 or LOC103654554 or LOC100281538 or LOC100383523 or LOC100281538 or LOC103632349 or LOC103640823 or LOC100279270 or LOC103640823 or LOC103632349 or LOC103640823 or LOC100304373 or LOC103640823 or LOC100304373 or LOC103640823 or LOC103654554 or LOC103640823 or LOC100383523 or LOC103640823 or LOC103632349 or LOC100279270 or LOC103632349 or LOC100279270 or LOC100304373 or LOC100279270 or LOC100304373 or LOC100279270 or LOC103654554 or LOC100279270 or LOC100383523 or LOC100279270 or LOC103632349 or LOC103632349 or LOC100304373 or LOC103632349 or LOC100304373 or LOC103632349 or LOC103654554 or LOC103632349 or LOC100383523 or LOC103632349 or LOC103632349 or LOC100304373 or LOC100304373 or LOC100304373 or LOC103654554 or LOC100304373 or LOC100383523 or LOC100304373 or LOC103632349 or LOC100304373 or LOC103654554 or LOC100304373 or LOC100383523 or LOC100304373 or LOC103632349 or LOC103654554 or LOC100383523 or LOC103654554 or LOC103632349 or LOC100383523 or LOC103632349 | -
MR00181[d] | CoA + NADP + Long-Chain-Aldehydes ⇌ H+ + NADPH + Fatty-Acyl-CoA |  Mesophyll cytosol | - | LOC100382424 or LOC100191469 or LOC100382424 or LOC100382372 or LOC100382424 or LOC542216 or LOC100382424 or LOC100282107 or LOC100382424 or LOC100217040 or LOC100382424 or GRMZM2G419782 or LOC100382424 or LOC103653970 or LOC100382424 or LOC103652794 or LOC100382424 or LOC100279258 or LOC100382424 or LOC100285661 or LOC100382424 or LOC100283936 or LOC100382424 or LOC100502333 or LOC100382424 or GRMZM5G820287 or LOC100382424 or GRMZM2G445791 or LOC100382424 or LOC103631596 or LOC100191469 or LOC100382372 or LOC100191469 or LOC542216 or LOC100191469 or LOC100282107 or LOC100191469 or LOC100217040 or LOC100191469 or GRMZM2G419782 or LOC100191469 or LOC103653970 or LOC100191469 or LOC103652794 or LOC100191469 or LOC100279258 or LOC100191469 or LOC100285661 or LOC100191469 or LOC100283936 or LOC100191469 or LOC100502333 or LOC100191469 or GRMZM5G820287 or LOC100191469 or GRMZM2G445791 or LOC100191469 or LOC103631596 or LOC100382372 or LOC542216 or LOC100382372 or LOC100282107 or LOC100382372 or LOC100217040 or LOC100382372 or GRMZM2G419782 or LOC100382372 or LOC103653970 or LOC100382372 or LOC103652794 or LOC100382372 or LOC100279258 or LOC100382372 or LOC100285661 or LOC100382372 or LOC100283936 or LOC100382372 or LOC100502333 or LOC100382372 or GRMZM5G820287 or LOC100382372 or GRMZM2G445791 or LOC100382372 or LOC103631596 or LOC542216 or LOC100282107 or LOC542216 or LOC100217040 or LOC542216 or GRMZM2G419782 or LOC542216 or LOC103653970 or LOC542216 or LOC103652794 or LOC542216 or LOC100279258 or LOC542216 or LOC100285661 or LOC542216 or LOC100283936 or LOC542216 or LOC100502333 or LOC542216 or GRMZM5G820287 or LOC542216 or GRMZM2G445791 or LOC542216 or LOC103631596 or LOC100282107 or LOC100217040 or LOC100282107 or GRMZM2G419782 or LOC100282107 or LOC103653970 or LOC100282107 or LOC103652794 or LOC100282107 or LOC100279258 or LOC100282107 or LOC100285661 or LOC100282107 or LOC100283936 or LOC100282107 or LOC100502333 or LOC100282107 or GRMZM5G820287 or LOC100282107 or GRMZM2G445791 or LOC100282107 or LOC103631596 or LOC100217040 or GRMZM2G419782 or LOC100217040 or LOC103653970 or LOC100217040 or LOC103652794 or LOC100217040 or LOC100279258 or LOC100217040 or LOC100285661 or LOC100217040 or LOC100283936 or LOC100217040 or LOC100502333 or LOC100217040 or GRMZM5G820287 or LOC100217040 or GRMZM2G445791 or LOC100217040 or LOC103631596 or GRMZM2G419782 or LOC103653970 or GRMZM2G419782 or LOC103652794 or GRMZM2G419782 or LOC100279258 or GRMZM2G419782 or LOC100285661 or GRMZM2G419782 or LOC100283936 or GRMZM2G419782 or LOC100502333 or GRMZM2G419782 or GRMZM5G820287 or GRMZM2G419782 or GRMZM2G445791 or GRMZM2G419782 or LOC103631596 or LOC103653970 or LOC103652794 or LOC103653970 or LOC100279258 or LOC103653970 or LOC100285661 or LOC103653970 or LOC100283936 or LOC103653970 or LOC100502333 or LOC103653970 or GRMZM5G820287 or LOC103653970 or GRMZM2G445791 or LOC103653970 or LOC103631596 or LOC103652794 or LOC100279258 or LOC103652794 or LOC100285661 or LOC103652794 or LOC100283936 or LOC103652794 or LOC100502333 or LOC103652794 or GRMZM5G820287 or LOC103652794 or GRMZM2G445791 or LOC103652794 or LOC103631596 or LOC100279258 or LOC100285661 or LOC100279258 or LOC100283936 or LOC100279258 or LOC100502333 or LOC100279258 or GRMZM5G820287 or LOC100279258 or GRMZM2G445791 or LOC100279258 or LOC103631596 or LOC100285661 or LOC100283936 or LOC100285661 or LOC100502333 or LOC100285661 or GRMZM5G820287 or LOC100285661 or GRMZM2G445791 or LOC100285661 or LOC103631596 or LOC100283936 or LOC100502333 or LOC100283936 or GRMZM5G820287 or LOC100283936 or GRMZM2G445791 or LOC100283936 or LOC103631596 or LOC100502333 or GRMZM5G820287 or LOC100502333 or GRMZM2G445791 or LOC100502333 or LOC103631596 or GRMZM5G820287 or GRMZM2G445791 or GRMZM5G820287 or LOC103631596 or GRMZM2G445791 or LOC103631596 | -
MR00538[d] | Fatty-Acyl-CoA + Dihydro-Sphingosine → CoA + Plant-Ceramides-I |  Mesophyll cytosol | - | - | -
MR00539[d] | UDP-Glucose + Plant-Ceramides-I → UDP + Glucosyl-Ceramides |  Mesophyll cytosol | - | - | -
MR00928[d] | Glucosyl-Ceramides → Glucosyl-Ceramides-Ii |  Mesophyll cytosol | - | - | -
MR00540[d] | L-1-Phosphatidyl-Inositols + Plant-Ceramides-I → Diacylglycerol + Inositolphosphoryl-Ceramides |  Mesophyll cytosol | - | - | -
MR00021[d] | Phospholipids + Diacylglycerol ⇌ Lysophospholipids + Triacylglycerol |  Mesophyll cytosol | - | GRMZM2G088291 or LOC100191489 or GRMZM2G088291 or LOC100273525 or LOC100191489 or LOC100273525 | -
MR00902[d] | H2O + Triacylglycerol → Diacylglycerides + Carboxylate |  Mesophyll cytosol | - | - | -
MR00399[d] | H2O + Diacylglycerides → Fatty Acid + 2-Acylglycerol |  Mesophyll cytosol | - | - | -
R01369[d]: triacylglycerol acylhydrolase | H2O + Triacylglycerol → Diacylglycerol + Carboxylate |  Mesophyll cytosol | - | - | -
MR00147[d] | Diacylglycerol + CDP-Ethanolamine → CMP + L-1-Phosphatidyl-Ethanolamine |  Mesophyll cytosol | - | LOC103625689 or LOC100285552 | -
MR00541[d] | NADPH + Plant-Ceramides-I → H2O + NADP + Plant-Ceramides-Iii |  Mesophyll cytosol | - | - | -
MR00945[d] | Plant-Ceramides-Iii → Plant-Ceramides-Iv |  Mesophyll cytosol | - | - | -
MR00542[d] | ATP + Plant-Ceramides-I → ADP + Plant-Ceramide-Phosphate |  Mesophyll cytosol | - | LOC100281194 | -
MR00543[d] | Plant-Ceramides-I + O-Glucosylsterols → Glucosyl-Ceramides + Sterol |  Mesophyll cytosol | - | - | -
R02113[d]: UDPglucose sterol 3-O-beta-D-glucosyltransferase | UDP-Glucose + Sterol ⇌ UDP + O-Glucosylsterols |  Mesophyll cytosol | - | LOC100285431 | -
MR00944[d] | Plant-Ceramides-I → Plant-Ceramides-Ii |  Mesophyll cytosol | - | - | -
MR00715[d] | ATP + CoA + Long-Chain-Fatty-Acids ⇌ Diphosphate + AMP + Fatty-Acyl-CoA |  Mesophyll cytosol | - | LOC100281538 or LOC100281538 or LOC100281538 or LOC103640823 or LOC100281538 or LOC100279270 or LOC100281538 or LOC103632349 or LOC100281538 or LOC100304373 or LOC100281538 or LOC100304373 or LOC100281538 or LOC103654554 or LOC100281538 or LOC100383523 or LOC100281538 or LOC103632349 or LOC100281538 or LOC103640823 or LOC100281538 or LOC100279270 or LOC100281538 or LOC103632349 or LOC100281538 or LOC100304373 or LOC100281538 or LOC100304373 or LOC100281538 or LOC103654554 or LOC100281538 or LOC100383523 or LOC100281538 or LOC103632349 or LOC103640823 or LOC100279270 or LOC103640823 or LOC103632349 or LOC103640823 or LOC100304373 or LOC103640823 or LOC100304373 or LOC103640823 or LOC103654554 or LOC103640823 or LOC100383523 or LOC103640823 or LOC103632349 or LOC100279270 or LOC103632349 or LOC100279270 or LOC100304373 or LOC100279270 or LOC100304373 or LOC100279270 or LOC103654554 or LOC100279270 or LOC100383523 or LOC100279270 or LOC103632349 or LOC103632349 or LOC100304373 or LOC103632349 or LOC100304373 or LOC103632349 or LOC103654554 or LOC103632349 or LOC100383523 or LOC103632349 or LOC103632349 or LOC100304373 or LOC100304373 or LOC100304373 or LOC103654554 or LOC100304373 or LOC100383523 or LOC100304373 or LOC103632349 or LOC100304373 or LOC103654554 or LOC100304373 or LOC100383523 or LOC100304373 or LOC103632349 or LOC103654554 or LOC100383523 or LOC103654554 or LOC103632349 or LOC100383523 or LOC103632349 | -
MR00872[d] | Fatty-Acyl-CoA + Very-Long-Chain-Alcohols → CoA + Wax-Esters |  Mesophyll cytosol | - | LOC103651350 | -
MR00186[m] | FAD + H+ + 2-Methylpropanoyl-CoA → FADH2 + 2-Methylprop-2-Enoyl-CoA |  Bundle sheath mitochondria | - | LOC100382372 or LOC100217040 | -
MR00186[n] | FAD + H+ + 2-Methylpropanoyl-CoA → FADH2 + 2-Methylprop-2-Enoyl-CoA |  Mesophyll mitochondria | - | LOC100382372 or LOC100217040 | -
MR00188[c] | Homo-Cys + S-Methyl-L-Methionine → 2 L-Methionine + H+ |  Bundle sheath cytosol | - | GRMZM2G149988 or AC233893.1_FGP001 or GRMZM2G149988 or HMT-3 or GRMZM2G149988 or LOC541876 or GRMZM2G149988 or LOC541874 or AC233893.1_FGP001 or HMT-3 or AC233893.1_FGP001 or LOC541876 or AC233893.1_FGP001 or LOC541874 or HMT-3 or LOC541876 or HMT-3 or LOC541874 or LOC541876 or LOC541874 | -
MR00187[c] | ATP + L-Methionine + H+ + Met-tRNAs → Diphosphate + AMP + Charged-Met-tRNAs |  Bundle sheath cytosol | - | LOC103641233 or LOC103641233 or LOC103641233 or LOC100274127 or LOC103641233 or LOC100273774 or LOC103641233 or LOC103639438 or LOC103641233 or LOC103634773 or LOC103641233 or LOC103634773 or LOC103641233 or LOC100384866 or LOC103641233 or LOC100384866 or LOC103641233 or LOC103654058 or LOC103641233 or LOC100383209 or LOC103641233 or LOC100194398 or LOC103641233 or LOC103631953 or LOC103641233 or LOC103632740 or LOC103641233 or LOC100274127 or LOC103641233 or LOC100273774 or LOC103641233 or LOC103639438 or LOC103641233 or LOC103634773 or LOC103641233 or LOC103634773 or LOC103641233 or LOC100384866 or LOC103641233 or LOC100384866 or LOC103641233 or LOC103654058 or LOC103641233 or LOC100383209 or LOC103641233 or LOC100194398 or LOC103641233 or LOC103631953 or LOC103641233 or LOC103632740 or LOC100274127 or LOC100273774 or LOC100274127 or LOC103639438 or LOC100274127 or LOC103634773 or LOC100274127 or LOC103634773 or LOC100274127 or LOC100384866 or LOC100274127 or LOC100384866 or LOC100274127 or LOC103654058 or LOC100274127 or LOC100383209 or LOC100274127 or LOC100194398 or LOC100274127 or LOC103631953 or LOC100274127 or LOC103632740 or LOC100273774 or LOC103639438 or LOC100273774 or LOC103634773 or LOC100273774 or LOC103634773 or LOC100273774 or LOC100384866 or LOC100273774 or LOC100384866 or LOC100273774 or LOC103654058 or LOC100273774 or LOC100383209 or LOC100273774 or LOC100194398 or LOC100273774 or LOC103631953 or LOC100273774 or LOC103632740 or LOC103639438 or LOC103634773 or LOC103639438 or LOC103634773 or LOC103639438 or LOC100384866 or LOC103639438 or LOC100384866 or LOC103639438 or LOC103654058 or LOC103639438 or LOC100383209 or LOC103639438 or LOC100194398 or LOC103639438 or LOC103631953 or LOC103639438 or LOC103632740 or LOC103634773 or LOC103634773 or LOC103634773 or LOC100384866 or LOC103634773 or LOC100384866 or LOC103634773 or LOC103654058 or LOC103634773 or LOC100383209 or LOC103634773 or LOC100194398 or LOC103634773 or LOC103631953 or LOC103634773 or LOC103632740 or LOC103634773 or LOC100384866 or LOC103634773 or LOC100384866 or LOC103634773 or LOC103654058 or LOC103634773 or LOC100383209 or LOC103634773 or LOC100194398 or LOC103634773 or LOC103631953 or LOC103634773 or LOC103632740 or LOC100384866 or LOC100384866 or LOC100384866 or LOC103654058 or LOC100384866 or LOC100383209 or LOC100384866 or LOC100194398 or LOC100384866 or LOC103631953 or LOC100384866 or LOC103632740 or LOC100384866 or LOC103654058 or LOC100384866 or LOC100383209 or LOC100384866 or LOC100194398 or LOC100384866 or LOC103631953 or LOC100384866 or LOC103632740 or LOC103654058 or LOC100383209 or LOC103654058 or LOC100194398 or LOC103654058 or LOC103631953 or LOC103654058 or LOC103632740 or LOC100383209 or LOC100194398 or LOC100383209 or LOC103631953 or LOC100383209 or LOC103632740 or LOC100194398 or LOC103631953 or LOC100194398 or LOC103632740 or LOC103631953 or LOC103632740 | -
MR00256[c] | S-Adenosyl-L-Methionine + Ribonuc-Tri-P-Reductases-Inactive ⇌ L-Methionine + Ribonuc-Tri-P-Reductases-Active + 5'-Deoxyadenosine |  Bundle sheath cytosol | - | LOC100282297 | -
MR00188[d] | Homo-Cys + S-Methyl-L-Methionine → 2 L-Methionine + H+ |  Mesophyll cytosol | - | GRMZM2G149988 or AC233893.1_FGP001 or GRMZM2G149988 or HMT-3 or GRMZM2G149988 or LOC541876 or GRMZM2G149988 or LOC541874 or AC233893.1_FGP001 or HMT-3 or AC233893.1_FGP001 or LOC541876 or AC233893.1_FGP001 or LOC541874 or HMT-3 or LOC541876 or HMT-3 or LOC541874 or LOC541876 or LOC541874 | -
MR00187[d] | ATP + L-Methionine + H+ + Met-tRNAs → Diphosphate + AMP + Charged-Met-tRNAs |  Mesophyll cytosol | - | LOC103641233 or LOC103641233 or LOC103641233 or LOC100274127 or LOC103641233 or LOC100273774 or LOC103641233 or LOC103639438 or LOC103641233 or LOC103634773 or LOC103641233 or LOC103634773 or LOC103641233 or LOC100384866 or LOC103641233 or LOC100384866 or LOC103641233 or LOC103654058 or LOC103641233 or LOC100383209 or LOC103641233 or LOC100194398 or LOC103641233 or LOC103631953 or LOC103641233 or LOC103632740 or LOC103641233 or LOC100274127 or LOC103641233 or LOC100273774 or LOC103641233 or LOC103639438 or LOC103641233 or LOC103634773 or LOC103641233 or LOC103634773 or LOC103641233 or LOC100384866 or LOC103641233 or LOC100384866 or LOC103641233 or LOC103654058 or LOC103641233 or LOC100383209 or LOC103641233 or LOC100194398 or LOC103641233 or LOC103631953 or LOC103641233 or LOC103632740 or LOC100274127 or LOC100273774 or LOC100274127 or LOC103639438 or LOC100274127 or LOC103634773 or LOC100274127 or LOC103634773 or LOC100274127 or LOC100384866 or LOC100274127 or LOC100384866 or LOC100274127 or LOC103654058 or LOC100274127 or LOC100383209 or LOC100274127 or LOC100194398 or LOC100274127 or LOC103631953 or LOC100274127 or LOC103632740 or LOC100273774 or LOC103639438 or LOC100273774 or LOC103634773 or LOC100273774 or LOC103634773 or LOC100273774 or LOC100384866 or LOC100273774 or LOC100384866 or LOC100273774 or LOC103654058 or LOC100273774 or LOC100383209 or LOC100273774 or LOC100194398 or LOC100273774 or LOC103631953 or LOC100273774 or LOC103632740 or LOC103639438 or LOC103634773 or LOC103639438 or LOC103634773 or LOC103639438 or LOC100384866 or LOC103639438 or LOC100384866 or LOC103639438 or LOC103654058 or LOC103639438 or LOC100383209 or LOC103639438 or LOC100194398 or LOC103639438 or LOC103631953 or LOC103639438 or LOC103632740 or LOC103634773 or LOC103634773 or LOC103634773 or LOC100384866 or LOC103634773 or LOC100384866 or LOC103634773 or LOC103654058 or LOC103634773 or LOC100383209 or LOC103634773 or LOC100194398 or LOC103634773 or LOC103631953 or LOC103634773 or LOC103632740 or LOC103634773 or LOC100384866 or LOC103634773 or LOC100384866 or LOC103634773 or LOC103654058 or LOC103634773 or LOC100383209 or LOC103634773 or LOC100194398 or LOC103634773 or LOC103631953 or LOC103634773 or LOC103632740 or LOC100384866 or LOC100384866 or LOC100384866 or LOC103654058 or LOC100384866 or LOC100383209 or LOC100384866 or LOC100194398 or LOC100384866 or LOC103631953 or LOC100384866 or LOC103632740 or LOC100384866 or LOC103654058 or LOC100384866 or LOC100383209 or LOC100384866 or LOC100194398 or LOC100384866 or LOC103631953 or LOC100384866 or LOC103632740 or LOC103654058 or LOC100383209 or LOC103654058 or LOC100194398 or LOC103654058 or LOC103631953 or LOC103654058 or LOC103632740 or LOC100383209 or LOC100194398 or LOC100383209 or LOC103631953 or LOC100383209 or LOC103632740 or LOC100194398 or LOC103631953 or LOC100194398 or LOC103632740 or LOC103631953 or LOC103632740 | -
MR00256[d] | S-Adenosyl-L-Methionine + Ribonuc-Tri-P-Reductases-Inactive ⇌ L-Methionine + Ribonuc-Tri-P-Reductases-Active + 5'-Deoxyadenosine |  Mesophyll cytosol | - | LOC100282297 | -
MR00190[c] | GTP + (5)ppPur-mRNA ⇌ Diphosphate + G(5)ppPur-mRNA |  Bundle sheath cytosol | - | LOC100193119 | -
MR00190[d] | GTP + (5)ppPur-mRNA ⇌ Diphosphate + G(5)ppPur-mRNA |  Mesophyll cytosol | - | LOC100193119 | -
MR00192[c] | H+ + NADPH + Oxidized-Hemoproteins ⇌ NADP + Reduced-Hemoproteins |  Bundle sheath cytosol | - | AC217947.4_FGP002 or LOC100192720 | -
MR00192[d] | H+ + NADPH + Oxidized-Hemoproteins ⇌ NADP + Reduced-Hemoproteins |  Mesophyll cytosol | - | AC217947.4_FGP002 or LOC100192720 | -
MR00193[p] | H+ + ATP + Ribonucleoside Diphosphate ⇌ ADP + Nucleoside Triphosphate |  Bundle sheath plastid | - | LOC100285401 or GRMZM2G050994 or LOC100285401 or GRMZM2G163679 or LOC100285401 or GRMZM2G023191 or LOC100285401 or GRMZM2G142967 or LOC100285401 or GRMZM2G029926 or LOC100285401 or GRMZM2G179854 or LOC100285401 or GRMZM2G097084 or LOC100285401 or GRMZM2G165083 or LOC100285401 or LOC100283790 or LOC100285401 or LOC103642518 or LOC100285401 or LOC100283650 or LOC100285401 or ndk1 or LOC100285401 or LOC100283855 or LOC100285401 or LOC100282166 or LOC100285401 or LOC103648617 or LOC100285401 or GRMZM2G001524 or LOC100285401 or GRMZM2G178576 or GRMZM2G050994 or GRMZM2G163679 or GRMZM2G050994 or GRMZM2G023191 or GRMZM2G050994 or GRMZM2G142967 or GRMZM2G050994 or GRMZM2G029926 or GRMZM2G050994 or GRMZM2G179854 or GRMZM2G050994 or GRMZM2G097084 or GRMZM2G050994 or GRMZM2G165083 or GRMZM2G050994 or LOC100283790 or GRMZM2G050994 or LOC103642518 or GRMZM2G050994 or LOC100283650 or GRMZM2G050994 or ndk1 or GRMZM2G050994 or LOC100283855 or GRMZM2G050994 or LOC100282166 or GRMZM2G050994 or LOC103648617 or GRMZM2G050994 or GRMZM2G001524 or GRMZM2G050994 or GRMZM2G178576 or GRMZM2G163679 or GRMZM2G023191 or GRMZM2G163679 or GRMZM2G142967 or GRMZM2G163679 or GRMZM2G029926 or GRMZM2G163679 or GRMZM2G179854 or GRMZM2G163679 or GRMZM2G097084 or GRMZM2G163679 or GRMZM2G165083 or GRMZM2G163679 or LOC100283790 or GRMZM2G163679 or LOC103642518 or GRMZM2G163679 or LOC100283650 or GRMZM2G163679 or ndk1 or GRMZM2G163679 or LOC100283855 or GRMZM2G163679 or LOC100282166 or GRMZM2G163679 or LOC103648617 or GRMZM2G163679 or GRMZM2G001524 or GRMZM2G163679 or GRMZM2G178576 or GRMZM2G023191 or GRMZM2G142967 or GRMZM2G023191 or GRMZM2G029926 or GRMZM2G023191 or GRMZM2G179854 or GRMZM2G023191 or GRMZM2G097084 or GRMZM2G023191 or GRMZM2G165083 or GRMZM2G023191 or LOC100283790 or GRMZM2G023191 or LOC103642518 or GRMZM2G023191 or LOC100283650 or GRMZM2G023191 or ndk1 or GRMZM2G023191 or LOC100283855 or GRMZM2G023191 or LOC100282166 or GRMZM2G023191 or LOC103648617 or GRMZM2G023191 or GRMZM2G001524 or GRMZM2G023191 or GRMZM2G178576 or GRMZM2G142967 or GRMZM2G029926 or GRMZM2G142967 or GRMZM2G179854 or GRMZM2G142967 or GRMZM2G097084 or GRMZM2G142967 or GRMZM2G165083 or GRMZM2G142967 or LOC100283790 or GRMZM2G142967 or LOC103642518 or GRMZM2G142967 or LOC100283650 or GRMZM2G142967 or ndk1 or GRMZM2G142967 or LOC100283855 or GRMZM2G142967 or LOC100282166 or GRMZM2G142967 or LOC103648617 or GRMZM2G142967 or GRMZM2G001524 or GRMZM2G142967 or GRMZM2G178576 or GRMZM2G029926 or GRMZM2G179854 or GRMZM2G029926 or GRMZM2G097084 or GRMZM2G029926 or GRMZM2G165083 or GRMZM2G029926 or LOC100283790 or GRMZM2G029926 or LOC103642518 or GRMZM2G029926 or LOC100283650 or GRMZM2G029926 or ndk1 or GRMZM2G029926 or LOC100283855 or GRMZM2G029926 or LOC100282166 or GRMZM2G029926 or LOC103648617 or GRMZM2G029926 or GRMZM2G001524 or GRMZM2G029926 or GRMZM2G178576 or GRMZM2G179854 or GRMZM2G097084 or GRMZM2G179854 or GRMZM2G165083 or GRMZM2G179854 or LOC100283790 or GRMZM2G179854 or LOC103642518 or GRMZM2G179854 or LOC100283650 or GRMZM2G179854 or ndk1 or GRMZM2G179854 or LOC100283855 or GRMZM2G179854 or LOC100282166 or GRMZM2G179854 or LOC103648617 or GRMZM2G179854 or GRMZM2G001524 or GRMZM2G179854 or GRMZM2G178576 or GRMZM2G097084 or GRMZM2G165083 or GRMZM2G097084 or LOC100283790 or GRMZM2G097084 or LOC103642518 or GRMZM2G097084 or LOC100283650 or GRMZM2G097084 or ndk1 or GRMZM2G097084 or LOC100283855 or GRMZM2G097084 or LOC100282166 or GRMZM2G097084 or LOC103648617 or GRMZM2G097084 or GRMZM2G001524 or GRMZM2G097084 or GRMZM2G178576 or GRMZM2G165083 or LOC100283790 or GRMZM2G165083 or LOC103642518 or GRMZM2G165083 or LOC100283650 or GRMZM2G165083 or ndk1 or GRMZM2G165083 or LOC100283855 or GRMZM2G165083 or LOC100282166 or GRMZM2G165083 or LOC103648617 or GRMZM2G165083 or GRMZM2G001524 or GRMZM2G165083 or GRMZM2G178576 or LOC100283790 or LOC103642518 or LOC100283790 or LOC100283650 or LOC100283790 or ndk1 or LOC100283790 or LOC100283855 or LOC100283790 or LOC100282166 or LOC100283790 or LOC103648617 or LOC100283790 or GRMZM2G001524 or LOC100283790 or GRMZM2G178576 or LOC103642518 or LOC100283650 or LOC103642518 or ndk1 or LOC103642518 or LOC100283855 or LOC103642518 or LOC100282166 or LOC103642518 or LOC103648617 or LOC103642518 or GRMZM2G001524 or LOC103642518 or GRMZM2G178576 or LOC100283650 or ndk1 or LOC100283650 or LOC100283855 or LOC100283650 or LOC100282166 or LOC100283650 or LOC103648617 or LOC100283650 or GRMZM2G001524 or LOC100283650 or GRMZM2G178576 or ndk1 or LOC100283855 or ndk1 or LOC100282166 or ndk1 or LOC103648617 or ndk1 or GRMZM2G001524 or ndk1 or GRMZM2G178576 or LOC100283855 or LOC100282166 or LOC100283855 or LOC103648617 or LOC100283855 or GRMZM2G001524 or LOC100283855 or GRMZM2G178576 or LOC100282166 or LOC103648617 or LOC100282166 or GRMZM2G001524 or LOC100282166 or GRMZM2G178576 or LOC103648617 or GRMZM2G001524 or LOC103648617 or GRMZM2G178576 or GRMZM2G001524 or GRMZM2G178576 | -